One subsystem of GCA_003479805.1 (dienerlab/2026_strain_course), a genome-scale metabolic model of an organism or community that the file does not name: 12 reactions and 2 genes.

reaction | equation | compartment | EC | gene rule | PMID
ATP:D-fructose 6-phosphotransferase | ATP + D-Fructose => H+ + ADP + D-fructose-6-phosphate | cytosol | 2.7.1.4 | - | -
D-glucose-6-phosphate aldose-ketose-isomerase | D-glucose-6-phosphate <=> D-fructose-6-phosphate | cytosol | 5.3.1.9 | QUHV01000003_1_66 | -
beta-D-Glucose 6-phosphate ketol-isomerase | beta-D-Glucose 6-phosphate <=> D-fructose-6-phosphate | cytosol | 5.3.1.9 | QUHV01000003_1_66 | -
alpha-D-Glucose 1-phosphate 1,6-phosphomutase | Glucose-1-phosphate <=> D-glucose-6-phosphate | cytosol | 5.4.2.2 | QUHV01000001_1_7 | -
alpha-D-Glucose 6-phosphate ketol-isomerase | D-glucose-6-phosphate <=> beta-D-Glucose 6-phosphate | cytosol | 5.3.1.9 | QUHV01000003_1_66 | -
alpha-D-glucose 1,6-phosphomutase | Glucose-1-phosphate <=> beta-D-Glucose 6-phosphate | cytosol | 5.4.2.2 | QUHV01000001_1_7 | -
D-Ribose 1,5-phosphomutase | Ribose 1-phosphate <=> ribose-5-phosphate | cytosol | 5.4.2.2 | QUHV01000001_1_7 | -
alpha-D-Hexose 1-phosphate 1,6-phosphomutase | alpha-D-Hexose 1-phosphate <=> alpha-D-Hexose 6-phosphate | cytosol | 5.4.2.2 | QUHV01000001_1_7 | -
ATP:D-fructose 6-phosphotransferase | ATP + D-Fructose => H+ + ADP + 6-O-phosphonato-beta-D-fructofuranose | cytosol | 2.7.1.4 | - | -
alpha-D-Glucose 6-phosphate ketol-isomerase | 6-O-phosphonato-alpha-D-glucopyranose <=> 6-O-phosphonato-beta-D-fructofuranose | cytosol | 5.3.1.9 | QUHV01000003_1_66 | -
D-Ribose 1,5-phosphomutase | Ribose 1-phosphate <=> alpha-D-Ribose 5-phosphate | cytosol | 5.4.2.2 | QUHV01000001_1_7 | -
ATP:D-fructose 6-phosphotransferase | ATP + FRUCTOSE => H+ + ADP + 6-O-phosphonato-beta-D-fructofuranose | cytosol | 2.7.1.4 | - | -

Subsystem: sucrose degradation II (sucrose synthase)